Pathway: Fatty acid metabolism - Planococcus koreensis
KEGG pathway pkw01212
Organism: Planococcus koreensis (Prokaryotes > Bacteria > Bacilli > Planococcus)
Derived from the reference map by orthology, which does not show that the pathway is active here.
Only part of this genome's gene assignments is listed here.
Class: Pathway map

[Reactions]
- Hexanoyl-CoA => trans-Hex-2-enoyl-CoA. Hexanoyl-CoA + FAD <=> trans-Hex-2-enoyl-CoA + FADH2 (R04751, EC 1.3.8.1). Catalysed by butyryl-CoA dehydrogenase: ACM1PH_07220.
- Butanoyl-CoA <=> Crotonoyl-CoA. Butanoyl-CoA + FAD <=> FADH2 + Crotonoyl-CoA (R01175, EC 1.3.8.1). Catalysed by butyryl-CoA dehydrogenase: ACM1PH_07220.
